One subsystem of Treponema_pallidum_subsp._pallidum_str._Nichols_SEED_model (yw595/SEED), a genome-scale metabolic model of Treponema pallidum subsp. pallidum str. Nichols: 4 reactions and 3 genes.
The model file names no subsystems; reactions are grouped by the subsystem or pathway that their identifiers have in BiGG, VMH, KEGG or MetaCyc, so a group may be only a fragment of its pathway.

1. ATP:L-glutamate 5-phosphotransferase, EC 2.7.2.11
   ATP + L-Glutamate + H+ <-> ADP + L-Glutamyl 5-phosphate  (cytosol)
   Genes: peg.350

2. L-Glutamate-5-semialdehyde:NADP+ 5-oxidoreductase (phosphorylationg), EC 1.2.1.41
   NADPH + L-Glutamyl 5-phosphate -> NADP + Phosphate + L-Glutamate5-semialdehyde  (cytosol)
   Genes: peg.349

3. L-Proline:NAD+ 5-oxidoreductase, EC 1.5.1.2
   NAD + L-Proline <-> NADH + H+ + 1-Pyrroline-5-carboxylate  (cytosol)
   Genes: peg.793

4. L-Proline:NADP+ 5-oxidoreductase, EC 1.5.1.2
   NADP + L-Proline <-> NADPH + H+ + 1-Pyrroline-5-carboxylate  (cytosol)
   Genes: peg.793

Genes: peg.350, peg.349, peg.793

Subsystem: Proline Synthesis